D-Glutamine and D-glutamate metabolism in Atopobium sp. UBA2090
Subsystem of 1946066.0 (lanl/friendlyNets), a genome-scale metabolic model of Atopobium sp. UBA2090. It holds 3 reactions and 3 genes.
The model file names no subsystems; reactions are grouped by the subsystem or pathway that their identifiers have in BiGG, VMH, KEGG or MetaCyc, so a group may be only a fragment of its pathway.

reaction | equation | compartment | EC | gene rule | PMID
rxn02286_c0: UDP-N-acetylmuramate:L-alanine ligase (ADP-forming) | UDP-MurNAc + ATP + L-Alanine => UDP-N-acetylmuramoyl-L-alanine + ADP + Phosphate + H+ | cytosol | 6.3.2.8 | QUC04611.1 | -
rxn02008_c0: UDP-N-acetylmuramoyl-L-alanine:D-glutamate ligase(ADP-forming) | D-Glutamate + ATP + UDP-N-acetylmuramoyl-L-alanine => ADP + Phosphate + H+ + UDP-N-acetylmuramoyl-L-alanyl-D-glutamate | cytosol | 6.3.2.9 | QUC04608.1 | -
rxn00193_c0: glutamate racemase | L-Glutamate <=> D-Glutamate | cytosol | 5.1.1.3 | QUC04678.1 | -

Genes: QUC04611.1, QUC04608.1, QUC04678.1